One subsystem of Selaginella_moellendorffii_SEED_model (dengxiao01/model_contorl), a genome-scale metabolic model of Selaginella moellendorffii: 25 reactions and 21 genes.
The model file names no subsystems; reactions are grouped by the subsystem or pathway that their identifiers have in BiGG, VMH, KEGG or MetaCyc, so a group may be only a fragment of its pathway.

1. Acetyl-CoA:carbon-dioxide ligase (ADP-forming), EC 6.4.1.2
   ATP + Acetyl-CoA + H2CO3 ⇌ ADP + Phosphate + H+ + Malonyl-CoA  (cytosol_0)
   Genes: (407379 or 183371) or (407379 or 183371) or (407379 or 183371)

2. Acetyl-CoA:carbon-dioxide ligase (ADP-forming), EC 6.4.1.2
   ATP + Acetyl-CoA + H2CO3 ⇌ ADP + Phosphate + H+ + Malonyl-CoA  (stroma_0)
   Genes: (407379 or 183371) or (407379 or 183371) or 96825 or 77337 or (407379 or 183371)

3. Malonyl CoA acyl carrier protein S malonyltransferase d0, EC 2.3.1.39, 2.3.1.85, 2.3.1.86
   H+ + Malonyl-CoA + ACP ⇌ CoA + Malonyl-acyl-carrierprotein-  (stroma_0)
   Genes: 111943

4. Octanoyl acyl carrier protein malonyl acyl carrier protein C acyltransferase decarboxylating d0, EC 2.3.1.179, 2.3.1.180, 2.3.1.41
   Octanoyl-ACP + Malonyl-acyl-carrierprotein- → CO2 + 3-oxodecanoyl-acp + ACP  (stroma_0)
   Genes: 230041 or 171238 or 231054 or 229853

5. (3R)-3-Hydroxydecanoyl-[acyl-carrier-protein]:NADP+ oxidoreductase, EC 1.1.1.100, 2.3.1.85, 2.3.1.86
   NADPH + H+ + 3-oxodecanoyl-acp → NADP + (R)-3-Hydroxydecanoyl-[acyl-carrier protein]  (stroma_0)
   Genes: 228168

6. dodecanoyl acyl carrier protein malonyl acyl carrier protein C acyltransferase decarboxylating d0, EC 2.3.1.179, 2.3.1.180, 2.3.1.41
   Dodecanoyl-ACP + Malonyl-acyl-carrierprotein- → CO2 + 3-oxotetradecanoyl-acp + ACP  (stroma_0)
   Genes: 230041 or 171238 or 231054 or 229853

7. 3R 3 Hydroxytetradecanoyl acyl carrier protein NADP plus oxidoreductase d0, EC 1.1.1.100, 2.3.1.85, 2.3.1.86
   NADP + HMA ⇌ NADPH + 3-oxotetradecanoyl-acp  (stroma_0)
   Genes: 228168

8. butyryl acyl carrier protein malonyl acyl carrier protein C acyltransferase decarboxylating d0, EC 2.3.1.179, 2.3.1.180, 2.3.1.41
   Butyryl-ACP + Malonyl-acyl-carrierprotein- → CO2 + 3-Oxohexanoyl-[acp] + ACP  (stroma_0)
   Genes: 230041 or 171238 or 231054 or 229853

9. (3R)-3-Hydroxyhexanoyl-[acyl-carrier-protein]:NADP+ oxidoreductase, EC 1.1.1.100, 2.3.1.85, 2.3.1.86
   NADP + D-3-Hydroxyhexanoyl-[acp] ⇌ NADPH + 3-Oxohexanoyl-[acp]  (stroma_0)
   Genes: 228168

10. Decanoyl acyl carrier protein malonyl acyl carrier protein C acyltransferase decarboxylating d0, EC 2.3.1.179, 2.3.1.180, 2.3.1.41
   Decanoyl-ACP + Malonyl-acyl-carrierprotein- → CO2 + 3-oxododecanoyl-acp + ACP  (stroma_0)
   Genes: 230041 or 171238 or 231054 or 229853

11. (3R)-3-Hydroxydodecanoyl-[acyl-carrier-protein]:NADP+ oxidoreductase, EC 1.1.1.100, 2.3.1.85, 2.3.1.86
   NADP + D-3-Hydroxydodecanoyl-[acp] ⇌ NADPH + 3-oxododecanoyl-acp  (stroma_0)
   Genes: 228168

12. hexanoyl acyl carrier protein malonyl acyl carrier protein C acyltransferase decarboxylating d0, EC 2.3.1.179, 2.3.1.180, 2.3.1.41
   H+ + Hexanoyl-ACP + Malonyl-acyl-carrierprotein- → CO2 + 3-oxooctanoyl-acp + ACP  (stroma_0)
   Genes: 230041 or 171238 or 231054 or 229853

13. FabH_d0, EC 2.3.1.180
   Acetyl-CoA + Malonyl-acyl-carrierprotein- → CoA + CO2 + Acetoacetyl-ACP  (stroma_0)
   Genes: 181394

14. Palmitate:CoA ligase (AMP-forming), EC 6.2.1.3
   ATP + CoA + Palmitate → PPi + AMP + H+ + Palmitoyl-CoA  (stroma_0)
   Genes: 96881 or 266643 or 99821 or 141243 or 165130

15. Palmitate:CoA ligase (AMP-forming), EC 6.2.1.3
   ATP + CoA + Palmitate → PPi + AMP + H+ + Palmitoyl-CoA  (endoplasmic_Reticulum_0)
   Genes: 96881 or 266643 or 99821 or 141243 or 165130

16. Palmitate:CoA ligase (AMP-forming), EC 6.2.1.3
   ATP + CoA + Palmitate → PPi + AMP + H+ + Palmitoyl-CoA  (peroxisome_0)
   Genes: 96881 or 266643 or 99821 or 141243 or 165130

17. Octanoyl acyl carrier protein malonyl CoA C acyltransferasedecarboxylating oxoacyl and enoyl reducing d0, EC 1.3.1.9, 2.3.1.86
   NADH + H+ + (2E)-Octenoyl-[acp] → NAD + Octanoyl-ACP  (stroma_0)
   Genes: 148643

18. (3R)-3-Hydroxybutanoyl-[acyl-carrier-protein] hydro-lyase, EC 2.3.1.85, 2.3.1.86, 4.2.1.58
   D-3-Hydroxyhexanoyl-[acp] ⇌ H2O + (2E)-Hexenoyl-[acp]  (stroma_0)
   Genes: 68476

19. Hexanoyl acyl carrier protein malonyl CoA C acyltransferasedecarboxylating oxoacyl and enoyl reducing d0, EC 1.3.1.9, 2.3.1.86
   NADH + H+ + (2E)-Hexenoyl-[acp] → NAD + Hexanoyl-ACP  (stroma_0)
   Genes: 148643

20. (3R)-3-Hydroxybutanoyl-[acyl-carrier-protein] hydro-lyase, EC 2.3.1.85, 2.3.1.86, 4.2.1.58
   D-3-Hydroxydodecanoyl-[acp] ⇌ H2O + (2E)-Dodecenoyl-[acp]  (stroma_0)
   Genes: 68476

21. Dodecanoyl acyl carrier protein malonyl CoA C acyltransferasedecarboxylating oxoacyl and enoyl reducing d0, EC 1.3.1.9, 2.3.1.86
   NADH + 2 H+ + (2E)-Dodecenoyl-[acp] → NAD + Dodecanoyl-ACP  (stroma_0)
   Genes: 148643

22. Dodecanoyl-[acyl-carrier-protein] hydrolase, EC 3.1.2.14, 3.1.2.21
   H2O + Dodecanoyl-ACP → H+ + ddca + ACP  (stroma_0)
   Genes: unknown gene

23. (3R)-3-Hydroxypalmitoyl-[acyl-carrier-protein] hydro-lyase, EC 2.3.1.85, 2.3.1.86, 4.2.1.59
   HMA ⇌ H2O + (2E)-Tetradecenoyl-[acp]  (stroma_0)
   Genes: 68476

24. rxn07579, EC 1.3.1.-, 1.3.1.9
   NADH + H+ + (2E)-Octadecenoyl-[acp] → NAD + Stearoyl-[acyl-carrier protein]  (stroma_0)
   Genes: 148643

25. rxn11700, EC 3.1.2.14
   H2O + Stearoyl-[acyl-carrier protein] → H+ + ocdca + ACP  (stroma_0)
   Genes: 15558 or 103466 or 24354

Genes: 407379, 183371, 96825, 77337, 96881, 266643, 99821, 141243, 165130, 148643, 68476, 228168, 230041, 171238, 231054, 229853, 111943, 181394, 15558, 103466, 24354

Subsystem: Fatty acid biosynthesis